One subsystem of AGORA2 Vibrio mimicus MB 451, a genome-scale metabolic model of Vibrio mimicus MB 451, version 2.01: 34 reactions and 39 genes.

- H2O + Salicin 6-phosphate → 2-(Hydroxymethyl)phenol + D-Glucose 6-phosphate in the cytosol. 6-phospho-beta-glucosidase (EC 3.2.1.86), encoded by g.2920.peg.2992 or g.2920.peg.96 or g.2920.peg.240.
- D-Glucose 6-phosphate ⇌ beta-D-glucose 6-phosphate in the cytosol. alpha-D-Glucose 6-phosphate ketol-isomerase (EC 5.3.1.9), encoded by g.2920.peg.1324.
- beta-D-glucose 6-phosphate ⇌ D-Fructose 6-phosphate in the cytosol. beta-D-Glucose 6-phosphate ketol-isomerase (EC 5.3.1.9), encoded by g.2920.peg.1324.
- ATP + D-Fructose 6-phosphate → ADP + D-Fructose 1,6-bisphosphate + H+ in the cytosol. Phosphofructokinase (EC 2.7.1.11), encoded by 675806.3.65_22.peg.
- D-Fructose 1,6-bisphosphate ⇌ Dihydroxyacetone phosphate + Glyceraldehyde 3-phosphate in the cytosol. Fructose-Bisphosphate Aldolase (EC 4.1.2.13), encoded by 675806.3.2134_5.peg.
- Dihydroxyacetone phosphate ⇌ Glyceraldehyde 3-phosphate in the cytosol. Triose-Phosphate Isomerase (EC 5.3.1.1), encoded by 675806.3.82_45.peg.
- Glyceraldehyde 3-phosphate + NAD+ + phosphate ⇌ 3-Phospho-D-glyceroyl phosphate + H+ + NADH in the cytosol. Glyceraldehyde-3-Phosphate Dehydrogenase (EC 1.2.1.12, 1.2.1.59), encoded by 675806.3.1618_11.peg or 675806.3.714_11.peg.
- 3-Phospho-D-glyceroyl phosphate + H2O → 3-Phospho-D-glycerate + H+ + phosphate in the cytosol. Acylphosphatase (EC 3.6.1.7), encoded by g.2920.peg.823.
- 3-Phospho-D-glycerate + ATP ⇌ 3-Phospho-D-glyceroyl phosphate + ADP in the cytosol. Phosphoglycerate Kinase (EC 2.7.2.3), encoded by 675806.3.2135_30.peg.
- 3-Phospho-D-glyceroyl phosphate ⇌ 2,3-bisphosphonato-D-glycerate(5-) + H+ in the cytosol. Diphosphoglyceromutase (EC 5.4.2.4), encoded by g.2920.peg.2791.
- Glyceraldehyde 3-phosphate + NADP+ + phosphate ⇌ 3-Phospho-D-glyceroyl phosphate + H+ + NADPH in the cytosol. D-Glyceraldehyde-3-phosphate:NADP+ oxidoreductase(phosphorylating) (EC 1.2.1.13, 1.2.1.59), encoded by 675806.3.3242_15.peg.
- D-Glycerate 2-phosphate ⇌ 3-Phospho-D-glycerate in the cytosol. Phosphoglycerate Mutase (EC 5.4.2.1, 5.4.2.11, 5.4.2.12), encoded by 675806.3.2295_34.peg.
- D-Fructose 1,6-bisphosphate + H2O → D-Fructose 6-phosphate + phosphate in the cytosol. Fructose-Bisphosphatase (EC 3.1.3.11), encoded by 675806.3.205_8.peg or 675806.3.66_10.peg.
- D-Glucose 6-phosphate ⇌ D-Fructose 6-phosphate in the cytosol. Glucose-6-Phosphate Isomerase (EC 5.3.1.9), encoded by 675806.3.2258_27.peg.
- D-Glucose 1-phosphate ⇌ D-Glucose 6-phosphate in the cytosol. Phosphoglucomutase (EC 5.4.2.2, 5.4.2.5, 5.4.2.8), encoded by g.2920.peg.3398.
- H2O + Salicin 6-phosphate → 2-(Hydroxymethyl)phenol + beta-D-glucose 6-phosphate in the cytosol. Salicin 6 phosphate glucohydrolase (EC 3.2.1.86), encoded by (g.2920.peg.96 or g.2920.peg.2992 or g.2920.peg.240) or (g.2920.peg.2992 or g.2920.peg.96 or g.2920.peg.240).
- Arbutin 6-phosphate + H2O → D-Glucose 6-phosphate + Hydroquinone in the cytosol. Arbutin 6-phosphate glucohydrolase (EC 3.2.1.86), encoded by g.2920.peg.2992 or g.2920.peg.96 or g.2920.peg.240.
- Arbutin 6-phosphate + H2O → beta-D-glucose 6-phosphate + Hydroquinone in the cytosol. Arbutin 6-phosphate glucohydrolase (EC 3.2.1.86), encoded by (g.2920.peg.96 or g.2920.peg.2992 or g.2920.peg.240) or (g.2920.peg.96 or g.2920.peg.2992 or g.2920.peg.240).
- Ethanol + NAD+ ⇌ Acetaldehyde + H+ + NADH in the cytosol. alcohol dehydrogenase (ethanol) (EC 1.1.1.1, 1.1.1.71), encoded by (g.2920.peg.2499 or g.2920.peg.3733) or (g.2920.peg.3733 or g.2920.peg.2499).
- Acetaldehyde + H2O + NAD+ → Acetate + 2 H+ + NADH in the cytosol. Aldehyde Dehydrogenase (Acetaldehyde, NAD) (EC 1.2.1.3, 1.2.1.5), encoded by g.2920.peg.844 or g.2920.peg.2573.
- Acetate + ATP + CoA → Acetyl-CoA + AMP + Diphosphate in the cytosol. Acetyl Coenzyme A Synthetase (EC 6.2.1.1), encoded by 675806.3.peg.1566.
- S-Acetyldihydrolipoamide + CoA ⇌ Acetyl-CoA + dihydrolipoamide in the cytosol. pyruvate dehydrogenase (dihydrolipoamide) reversible (EC 2.3.1.12), encoded by g.2920.peg.2319.
- dihydrolipoamide + NAD+ → H+ + lipoamide + NADH in the cytosol. pyruvate dehydrogenase (dihydrolipoamide dehydrogenase) (EC 1.8.1.4), encoded by g.2920.peg.186 or g.2920.peg.2861.
- D-Glyceraldehyde + H2O + NAD+ → D-glycerate + 2 H+ + NADH in the cytosol. aldehyde dehydrogenase D glyceraldehyde NAD, encoded by g.2920.peg.2573 or g.2920.peg.844.
- 6-Phospho-beta-D-glucosyl-(1,4)-D-glucose + H2O → D-Glucose 6-phosphate + D-glucose in the cytosol. 6-phospho-beta-glucosidase (EC 3.2.1.86), encoded by (g.2920.peg.96 or g.2920.peg.2992 or g.2920.peg.240) or (g.2920.peg.96 or g.2920.peg.2992 or g.2920.peg.240).
- beta D-glucose ⇌ D-glucose in the cytosol. aldose 1-epimerase (glucose), reversible (EC 5.1.3.3), encoded by g.2920.peg.889.
- ATP + D-glucose → ADP + D-Glucose 6-phosphate + H+ in the cytosol. Hexokinase (D-Glucose:ATP) (EC 2.7.1.1, 2.7.1.2), no gene assigned.
- D-Glycerate 2-phosphate ⇌ H2O + Phosphoenolpyruvate in the cytosol. Enolase (EC 4.2.1.11), encoded by 675806.3.298_3.peg.
- ADP + H+ + Phosphoenolpyruvate → ATP + Pyruvate in the cytosol. Pyruvate Kinase (EC 2.7.1.40), encoded by 675806.3.2126_36.peg or 675806.3.3717_36.peg or 675806.3.704_36.peg.
- L-lactate + NAD+ ⇌ H+ + NADH + Pyruvate in the cytosol. L-Lactate Dehydrogenase (EC 1.1.1.27), encoded by g.2920.peg.2264 or g.2920.peg.2264.
- ATP + H2O + Pyruvate → AMP + 2 H+ + Phosphoenolpyruvate + phosphate in the cytosol. phosphoenolpyruvate synthase (EC 2.7.9.2), encoded by g.2920.peg.2934.
- ATP + D-Fructose 1-phosphate → ADP + D-Fructose 1,6-bisphosphate + H+ in the cytosol. fructose-1-phosphate kinase (EC 2.7.1.56), encoded by 675806.3.peg.3485.
- ATP + D-Glucose 1-phosphate + H+ → ADP alpha-D-glucoside(2-) + Diphosphate in the cytosol. glucose-1-phosphate adenylyltransferase (EC 2.7.7.27), encoded by (g.2920.peg.3807 or g.2920.peg.3593) and unknown gene.
- ATP + D-Tagatose 6-phosphate → ADP + H+ + D-Tagatose 1,6-biphosphate in the cytosol. Phosphofructokinase (EC 2.7.1.11), encoded by (g.2920.peg.2511 and unknown gene) or g.2920.peg.3540 or g.2920.peg.524.

Genes: g.2920.peg.2992, g.2920.peg.96, g.2920.peg.240, 675806.3.peg.1566, g.2920.peg.823, g.2920.peg.2499, g.2920.peg.3733, g.2920.peg.844, g.2920.peg.2573, g.2920.peg.2791, 675806.3.298_3.peg, 675806.3.2134_5.peg, 675806.3.205_8.peg, 675806.3.66_10.peg, 675806.3.peg.3485, g.2920.peg.1324, g.2920.peg.889, 675806.3.1618_11.peg, 675806.3.714_11.peg, 675806.3.3242_15.peg, g.2920.peg.3807, g.2920.peg.3593, g.2920.peg.2264, g.2920.peg.2319, g.2920.peg.186, g.2920.peg.2861, 675806.3.65_22.peg, g.2920.peg.2511, g.2920.peg.3540, g.2920.peg.524, 675806.3.2258_27.peg, 675806.3.2135_30.peg, 675806.3.2295_34.peg, g.2920.peg.3398, g.2920.peg.2934, 675806.3.2126_36.peg, 675806.3.3717_36.peg, 675806.3.704_36.peg, 675806.3.82_45.peg

Subsystem: Glycolysis/gluconeogenesis